Ecoli_iJR904.glc.l3.old (SystemsBioinformatics/cbmpy): genome-scale metabolic model of Escherichia coli str. K-12 substr. MG1655
File Ecoli_iJR904.glc.l3.old.xml in the GitHub repository SystemsBioinformatics/cbmpy.
Model MODELID_1461534 (E. coli iJR904) generated with PySCeS CBM (0.6.0 [r1115]) on Thu, 20 Sep 2012 12:29:56.

The model has 1066 reactions, 904 metabolites and 901 genes. Metabolites by compartment: cytosol 618, extraorganism 286.

Subsystems (reactions, genes):
- Transport, Extracellular: 158, 178
- Exchange and demand reactions: 143, 0
- Cofactor and Prosthetic Group Biosynthesis: 135, 115
- Alternate Carbon Metabolism: 129, 127
- Nucleotide Salvage Pathway: 86, 37
- Cell Envelope Biosynthesis: 79, 62
- Arginine and Proline Metabolism: 43, 34
- Oxidative Phosphorylation: 38, 77
- Membrane Lipid Metabolism: 25, 27
- Purine and Pyrimidine Biosynthesis: 24, 22
- Putative Transporters: 20, 20
- Tyrosine, Tryptophan, and Phenylalanine Metabolism: 20, 22
- Glycolysis/Gluconeogenesis: 18, 29
- Valine, Leucine, and Isoleucine Metabolism: 15, 18
- Threonine and Lysine Metabolism: 14, 16
- Citric Acid Cycle: 13, 25
- Histidine Metabolism: 10, 9
- Pentose Phosphate Pathway: 10, 12
- Alanine and Aspartate Metabolism: 9, 10
- Unassigned: 9, 11
- Methionine Metabolism: 9, 9
- Cysteine Metabolism: 8, 10
- Glycine and Serine Metabolism: 8, 11
- Pyruvate Metabolism: 7, 21
- Anaplerotic reactions: 7, 8
- Folate Metabolism: 6, 8
- Glyoxylate Metabolism: 5, 7
- Glutamate metabolism: 5, 11
- Nitrogen Metabolism: 4, 4
- Putative: 3, 5
- Reactions with no subsystem: 3, 1
- Methylglyoxal Metabolism: 3, 3

Biomass reaction BiomassEcoli: 0.05 5-Methyltetrahydrofolate + 5e-05 Acetyl-CoA + 0.488 L-Alanine + 0.001 AMP + 0.281 L-Arginine + 0.229 L-Asparagine + 0.229 L-Aspartate + 45.7318 ATP + 0.000129 Cardiolipin (Ecoli) + 6e-06 Coenzyme A + 0.126 CTP + 0.087 L-Cysteine + 0.0247 dATP + 0.0254 dCTP + 0.0254 dGTP + 0.0247 dTTP + 1e-05 Flavin adenine dinucleotide oxidized + 0.25 L-Glutamine + 0.25 L-Glutamate + 0.582 Glycine + 0.154 Glycogen + 0.203 GTP + 45.5608 H2O + 0.09 L-Histidine + 0.276 L-Isoleucine + 0.428 L-Leucine + 0.0084 lipopolysaccharide (Ecoli) + 0.326 L-Lysine + 0.146 L-Methionine + 0.00215 Nicotinamide adenine dinucleotide + 5e-05 Nicotinamide adenine dinucleotide - reduced + 0.00013 Nicotinamide adenine dinucleotide phosphate + 0.0004 Nicotinamide adenine dinucleotide phosphate - reduced + 0.001935 Phosphatidylethanolamine (ecoli) + 0.0276 Peptidoglycan subunit of Escherichia coli + 0.000464 Phosphatidylglycerol (Ecoli) + 0.176 L-Phenylalanine + 0.21 L-Proline + 5.2e-05 phosphatidylserine (Ecoli) + 0.035 Putrescine + 0.205 L-Serine + 0.007 Spermidine + 3e-06 Succinyl-CoA + 0.241 L-Threonine + 0.054 L-Tryptophan + 0.131 L-Tyrosine + 0.003 UDPglucose + 0.136 UTP + 0.402 L-Valine => 45.5608 ADP + 45.5603 H+ + 45.5628 Phosphate + 0.7302 Diphosphate